Transport [c, ce] in Saccharomyces cerevisiae S288C
Subsystem of Model Exported from COBRA Toolbox (hongzhonglu/yeast_GEM_multi_omics_analysis), a genome-scale metabolic model of Saccharomyces cerevisiae S288C. It holds 30 reactions and 5 genes.

- (1->3)-beta-D-glucan (s_0001) <=> (1->3)-beta-D-glucan (s_0002) in the cytoplasm. (1->3)-beta-D-glucan transport, no gene assigned.
- choline (s_0511) <=> choline (s_0512) in the cytoplasm. choline transport, encoded by HNM1 or PNS1.
- ATP (s_0434) <=> ATP (s_2856) in the cytoplasm. ATP transport, cytoplasm-cell envelope, no gene assigned.
- ADP (s_0394) <=> ADP (s_3324) in the cytoplasm. ADP transport, cytoplasm-cell envelope, no gene assigned.
- H+ (s_0794) <=> H+ (s_0793) in the cytoplasm. H+ transport, cytoplasm-cell envelope, no gene assigned.
- phosphate (s_1322) <=> phosphate (s_3536) in the cytoplasm. phosphate transport, cytoplasm-cell envelope, encoded by PHO87 or PHO90 or PHO84.
- palmitate (s_3463) <=> palmitate (s_1286) in the cytoplasm. palmitate transport, cell envelope-cytoplasm, no gene assigned.
- palmitoleate (s_3451) <=> palmitoleate (s_1293) in the cytoplasm. palmitoleate transport, cell envelope-cytoplasm, no gene assigned.
- stearate (s_3464) <=> stearate (s_1449) in the cytoplasm. stearate transport, cell envelope-cytoplasm, no gene assigned.
- oleate (s_3459) <=> oleate (s_1260) in the cytoplasm. oleate transport, cell envelope-cytoplasm, no gene assigned.
- icosanoyl-CoA (s_2861) <=> icosanoyl-CoA (s_2878) in the cytoplasm. icosanoyl-CoA transport, cell envelope-cytoplasm, no gene assigned.
- docosanoyl-CoA (s_2863) <=> docosanoyl-CoA (s_2880) in the cytoplasm. docosanoyl-CoA transport, cell envelope-cytoplasm, no gene assigned.
- tetracosanoyl-CoA (s_2865) <=> tetracosanoyl-CoA (s_1479) in the cytoplasm. tetracosanoyl-CoA transport, cell envelope-cytoplasm, no gene assigned.
- hexacosanoyl-CoA (s_2867) <=> hexacosanoyl-CoA (s_0816) in the cytoplasm. hexacosanoyl-CoA transport, cell envelope-cytoplasm, no gene assigned.
- 1-phosphatidyl-1D-myo-inositol 4,5-bisphosphate (1-16:0, 2-16:1) (s_3408) <=> 1-phosphatidyl-1D-myo-inositol 4,5-bisphosphate (1-16:0, 2-16:1) (s_3496) in the cytoplasm. 1-phosphatidyl-1D-myo-inositol 4,5-bisphosphate (1-16:0, 2-16:1) transport, cell envelope-cytoplasm, no gene assigned.
- 1-phosphatidyl-1D-myo-inositol 4,5-bisphosphate (1-16:1, 2-16:1) (s_3409) <=> 1-phosphatidyl-1D-myo-inositol 4,5-bisphosphate (1-16:1, 2-16:1) (s_3499) in the cytoplasm. 1-phosphatidyl-1D-myo-inositol 4,5-bisphosphate (1-16:1, 2-16:1) transport, cell envelope-cytoplasm, no gene assigned.
- 1-phosphatidyl-1D-myo-inositol 4,5-bisphosphate (1-18:0, 2-16:1) (s_3410) <=> 1-phosphatidyl-1D-myo-inositol 4,5-bisphosphate (1-18:0, 2-16:1) (s_3501) in the cytoplasm. 1-phosphatidyl-1D-myo-inositol 4,5-bisphosphate (1-18:0, 2-16:1) transport, cell envelope-cytoplasm, no gene assigned.
- 1-phosphatidyl-1D-myo-inositol 4,5-bisphosphate (1-18:1, 2-16:1) (s_3411) <=> 1-phosphatidyl-1D-myo-inositol 4,5-bisphosphate (1-18:1, 2-16:1) (s_3503) in the cytoplasm. 1-phosphatidyl-1D-myo-inositol 4,5-bisphosphate (1-18:1, 2-16:1) transport, cell envelope-cytoplasm, no gene assigned.
- 1-phosphatidyl-1D-myo-inositol 4,5-bisphosphate (1-16:0, 2-18:1) (s_3412) <=> 1-phosphatidyl-1D-myo-inositol 4,5-bisphosphate (1-16:0, 2-18:1) (s_3505) in the cytoplasm. 1-phosphatidyl-1D-myo-inositol 4,5-bisphosphate (1-16:0, 2-18:1) transport, cell envelope-cytoplasm, no gene assigned.
- 1-phosphatidyl-1D-myo-inositol 4,5-bisphosphate (1-16:1, 2-18:1) (s_3413) <=> 1-phosphatidyl-1D-myo-inositol 4,5-bisphosphate (1-16:1, 2-18:1) (s_3507) in the cytoplasm. 1-phosphatidyl-1D-myo-inositol 4,5-bisphosphate (1-16:1, 2-18:1) transport, cell envelope-cytoplasm, no gene assigned.
- 1-phosphatidyl-1D-myo-inositol 4,5-bisphosphate (1-18:0, 2-18:1) (s_3414) <=> 1-phosphatidyl-1D-myo-inositol 4,5-bisphosphate (1-18:0, 2-18:1) (s_3509) in the cytoplasm. 1-phosphatidyl-1D-myo-inositol 4,5-bisphosphate (1-18:0, 2-18:1) transport, cell envelope-cytoplasm, no gene assigned.
- 1-phosphatidyl-1D-myo-inositol 4,5-bisphosphate (1-18:1, 2-18:1) (s_3415) <=> 1-phosphatidyl-1D-myo-inositol 4,5-bisphosphate (1-18:1, 2-18:1) (s_3511) in the cytoplasm. 1-phosphatidyl-1D-myo-inositol 4,5-bisphosphate (1-18:1, 2-18:1) transport, cell envelope-cytoplasm, no gene assigned.
- 1-phosphatidyl-1D-myo-inositol 4-phosphate (1-16:0, 2-16:1) (s_3325) <=> 1-phosphatidyl-1D-myo-inositol 4-phosphate (1-16:0, 2-16:1) (s_3576) in the cytoplasm. 1-phosphatidyl-1D-myo-inositol 4-phosphate (1-16:0, 2-16:1) transport, cell envelope-cytoplasm, no gene assigned.
- 1-phosphatidyl-1D-myo-inositol 4-phosphate (1-16:1, 2-16:1) (s_3327) <=> 1-phosphatidyl-1D-myo-inositol 4-phosphate (1-16:1, 2-16:1) (s_3577) in the cytoplasm. 1-phosphatidyl-1D-myo-inositol 4-phosphate (1-16:1, 2-16:1) transport, cell envelope-cytoplasm, no gene assigned.
- 1-phosphatidyl-1D-myo-inositol 4-phosphate (1-18:0, 2-16:1) (s_3329) <=> 1-phosphatidyl-1D-myo-inositol 4-phosphate (1-18:0, 2-16:1) (s_3578) in the cytoplasm. 1-phosphatidyl-1D-myo-inositol 4-phosphate (1-18:0, 2-16:1) transport, cell envelope-cytoplasm, no gene assigned.
- 1-phosphatidyl-1D-myo-inositol 4-phosphate (1-18:1, 2-16:1) (s_3331) <=> 1-phosphatidyl-1D-myo-inositol 4-phosphate (1-18:1, 2-16:1) (s_3579) in the cytoplasm. 1-phosphatidyl-1D-myo-inositol 4-phosphate (1-18:1, 2-16:1) transport, cell envelope-cytoplasm, no gene assigned.
- 1-phosphatidyl-1D-myo-inositol 4-phosphate (1-16:0, 2-18:1) (s_3333) <=> 1-phosphatidyl-1D-myo-inositol 4-phosphate (1-16:0, 2-18:1) (s_3580) in the cytoplasm. 1-phosphatidyl-1D-myo-inositol 4-phosphate (1-16:0, 2-18:1) transport, cell envelope-cytoplasm, no gene assigned.
- 1-phosphatidyl-1D-myo-inositol 4-phosphate (1-16:1, 2-18:1) (s_3335) <=> 1-phosphatidyl-1D-myo-inositol 4-phosphate (1-16:1, 2-18:1) (s_3581) in the cytoplasm. 1-phosphatidyl-1D-myo-inositol 4-phosphate (1-16:1, 2-18:1) transport, cell envelope-cytoplasm, no gene assigned.
- 1-phosphatidyl-1D-myo-inositol 4-phosphate (1-18:0, 2-18:1) (s_3337) <=> 1-phosphatidyl-1D-myo-inositol 4-phosphate (1-18:0, 2-18:1) (s_3582) in the cytoplasm. 1-phosphatidyl-1D-myo-inositol 4-phosphate (1-18:0, 2-18:1) transport, cell envelope-cytoplasm, no gene assigned.
- 1-phosphatidyl-1D-myo-inositol 4-phosphate (1-18:1, 2-18:1) (s_3339) <=> 1-phosphatidyl-1D-myo-inositol 4-phosphate (1-18:1, 2-18:1) (s_3583) in the cytoplasm. 1-phosphatidyl-1D-myo-inositol 4-phosphate (1-18:1, 2-18:1) transport, cell envelope-cytoplasm, no gene assigned.